P3_H11 (Mvgnu/glyclact): Butanoate metabolism
Organism: an organism or community that the file does not name
9 reactions and 5 genes.
The model file names no subsystems; reactions are grouped by the subsystem or pathway that their identifiers have in BiGG, VMH, KEGG or MetaCyc, so a group may be only a fragment of its pathway.

reaction | equation | compartment | EC | gene rule | PMID
BTDD_RR: R R  butanediol dehydrogenase | R R 2 3 Butanediol + NAD+ <=> R Acetoin + H+ + NADH | cytosol | 1.1.1.4 | FBBCLEJG_01629 | -
ACTD: Acetoin dehydrogenase | R Acetoin + NAD+ => Diacetyl + H+ + NADH | cytosol | 1.1.1.303 | FBBCLEJG_01630 or FBBCLEJG_01765 | -
ACTD_1 | Diacetyl + NADH + H+ => R Acetoin + NAD+ | cytosol | - | FBBCLEJG_00961 | -
ACTDa: Acetoin dehydrogenase | R Acetoin + NADP+ => Diacetyl + H+ + NADPH | cytosol | - | FBBCLEJG_01765 | -
SAOR | Diacetyl + NADH + H+ => S-acetoin + NAD+ | cytosol | - | FBBCLEJG_00961 | -
ARSR | R Acetoin <=> S-acetoin | cytosol | - | - | -
BTS: Butanol synthase | Butanal + H+ + NADH <=> 1-Butanol + NAD+ | cytosol | 1.1.1.- | FBBCLEJG_01765 or FBBCLEJG_02100 | -
BTS_nadph: Butanol synthase (NADPH) | Butanal + H+ + NADPH => 1-Butanol + NADP+ | cytosol | 1.1.1.-, 1.1.1.1, 1.1.1.188, 1.1.1.2, 1.1.1.21 | - | -
HCO3E: HCO3 equilibration reaction | CO2 + H2O <=> H+ + Bicarbonate | cytosol | 4.2.1.1 | none (spontaneous) | -